beta-Alanine metabolism in Legionella wadsworthii
Subsystem of 28088.5 (emmamglass/ProbioticsAndWomensHealth), a genome-scale metabolic model of Legionella wadsworthii. It holds 7 reactions and 11 genes.
The model file names no subsystems; reactions are grouped by the subsystem or pathway that their identifiers have in BiGG, VMH, KEGG or MetaCyc, so a group may be only a fragment of its pathway.
Identifiers like lcj:NCTC11976_01695 are KEGG genes, often of other species, which seem to stand in for this genome's matching genes.

- 3-Hydroxypropanoyl-CoA ⇌ Acrylyl-CoA + H2O in the cytosol. 3-Hydroxypropionyl-CoA hydro-lyase (EC 4.2.1.116, 4.2.1.17), encoded by lcj:NCTC11976_01695 or dex:HWD60_13890 or lcj:NCTC11976_02136.
- Acrylyl-CoA + FADH2 → FAD + Propionyl-CoA in the cytosol. Propanoyl-Coa:(Acceptor) 2,3-Oxidoreductase (EC 1.3.99.3), encoded by rrs:RoseRS_4311 or btrm:SAMEA390648701313.
- H2O + NAD + 3-Aminopropanal ⇌ NADH + 2 H+ + beta-Alanine in the cytosol. 3-aminopropanal:NAD+ oxidoreductase (EC 1.2.1.-, 1.2.1.19, 1.2.1.3), encoded by sld:T261_0279 or lcj:NCTC11976_03022 or lcj:NCTC11976_02015.
- beta-Alanine + Pantoate + ATP → PPi + AMP + 2 H+ + PAN in the cytosol. Pantoate:Beta-Alanine Ligase (Amp-Forming) (EC 6.3.2.1), encoded by lsh:CAB17_06035.
- L-Aspartate + H+ → beta-Alanine + CO2 in the cytosol. L-Aspartate 1-Carboxy-Lyase (Beta-Alanine-Forming) (EC 4.1.1.11, 4.1.1.15), encoded by lcj:NCTC11976_00749.
- NAD + CoA + 3-Oxopropanoate ⇌ NADH + CO2 + Acetyl-CoA in the cytosol. 3-Oxopropanoate:NAD+ oxidoreductase (decarboxylating, (EC 1.2.1.18, 1.2.1.27), encoded by lcj:NCTC11976_00500.
- NADP + CoA + 3-Oxopropanoate ⇌ NADPH + CO2 + Acetyl-CoA in the cytosol. 3-Oxopropanoate:NADP+ oxidoreductase (decarboxylating, (EC 1.2.1.18), encoded by lcj:NCTC11976_00500.